AGORA 1.03 Streptococcus thoraltensis DSM 12221: Tryptophan metabolism
Organism: Streptococcus thoraltensis DSM 12221
4 reactions and 2 genes.

- 5-hydroxy-L-tryptophan + H+ -> CO2 + serotonin(1+) in the cytosol. 5-Hydroxy-L-Tryptophan Decarboxy-Lyase (EC 4.1.1.28), encoded by g.29709.CDS.934.
- 5-hydroxykynurenine + H+ -> 5-Hydroxykynurenamine + CO2 in the cytosol. 5-Hydroxykynurenamine Decarboxy-Lyase (EC 4.1.1.28), encoded by g.29709.CDS.934.
- 2 Acetyl-CoA <-> Acetoacetyl-CoA + CoA in the cytosol. Acetyl Coenzyme A C-Acetyltransferase (EC 2.3.1.9), encoded by g.29709.CDS.132 or g.29709.CDS.132.
- H+ + L-tryptophan -> CO2 + tryptaminium in the cytosol. L-Tryptophan Decarboxy-Lyase (EC 4.1.1.28), encoded by g.29709.CDS.934.